Pathway: Microbial metabolism in diverse environments - Pseudomonas hormoni (part 1 of 2)
KEGG pathway phom01120
Organism: Pseudomonas hormoni (Prokaryotes > Bacteria > other Gammaproteobacteria > Pseudomonas)
Projected from a reference pathway through KEGG orthologs, so not all of it need apply to this organism.
Only part of this genome's gene assignments is listed here.
Class: Pathway map

Pentose phosphate pathway (Pentose phosphate cycle) (module M00004, complete in this genome)
Step 1: beta-D-Glucose 6-phosphate <=> D-Glucono-1,5-lactone 6-phosphate. beta-D-Glucose 6-phosphate + NADP+ <=> D-Glucono-1,5-lactone 6-phosphate + NADPH + H+ (R02736, EC 1.1.1.363, 1.1.1.49). Catalysed by glucose-6-phosphate 1-dehydrogenase: zwf (KJF94_19945). Alternatively: beta-D-Glucose 6-phosphate + NAD+ <=> D-Glucono-1,5-lactone 6-phosphate + NADH + H+ (R10907, EC 1.1.1.363). Catalysed by glucose-6-phosphate 1-dehydrogenase: zwf.
Step 2: D-Glucono-1,5-lactone 6-phosphate <=> 6-Phospho-D-gluconate. D-Glucono-1,5-lactone 6-phosphate + H2O <=> 6-Phospho-D-gluconate (R02035, EC 3.1.1.31). Catalysed by 6-phosphogluconolactonase: pgl (KJF94_19940); 6-phosphogluconolactonase: KJF94_10300.
Step 3: 6-Phospho-D-gluconate <=> D-Ribulose 5-phosphate. 6-Phospho-D-gluconate + NADP+ <=> D-Ribulose 5-phosphate + CO2 + NADPH + H+ (R01528, EC 1.1.1.44). Catalysed by 6-phosphogluconate dehydrogenase: gnd (KJF94_10490). Alternatively: 6-Phospho-D-gluconate + NAD+ <=> D-Ribulose 5-phosphate + CO2 + NADH + H+ (R10221, EC 1.1.1.343). Catalysed by 6-phosphogluconate dehydrogenase: gnd.
Step 4: D-Ribulose 5-phosphate <=> D-Xylulose 5-phosphate (R01529, EC 5.1.3.1). Catalysed by ribulose-phosphate 3-epimerase: rpe (KJF94_23785).
Step 5: From the product of step 3: D-Ribulose 5-phosphate <=> D-Ribose 5-phosphate. D-Ribose 5-phosphate <=> D-Ribulose 5-phosphate (R01056, EC 5.3.1.6). Catalysed by ribose 5-phosphate isomerase A: rpiA (KJF94_25015).
Step 6: D-Ribose 5-phosphate + D-Xylulose 5-phosphate <=> Sedoheptulose 7-phosphate + D-Glyceraldehyde 3-phosphate. Sedoheptulose 7-phosphate + D-Glyceraldehyde 3-phosphate <=> D-Ribose 5-phosphate + D-Xylulose 5-phosphate (R01641, EC 2.2.1.1). Catalysed by transketolase: tkt (KJF94_24470).
Step 7: Sedoheptulose 7-phosphate + D-Glyceraldehyde 3-phosphate <=> D-Erythrose 4-phosphate + D-Fructose 6-phosphate (R08575, EC 2.2.1.2). Catalysed by transaldolase: tal (KJF94_06445).
Step 8: D-Erythrose 4-phosphate + D-Xylulose 5-phosphate <=> D-Fructose 6-phosphate + D-Glyceraldehyde 3-phosphate. D-Fructose 6-phosphate + D-Glyceraldehyde 3-phosphate <=> D-Erythrose 4-phosphate + D-Xylulose 5-phosphate (R01067, EC 2.2.1.1). Catalysed by transketolase: tkt.
Step 9: D-Fructose 6-phosphate <=> alpha-D-Glucose 6-phosphate. alpha-D-Glucose 6-phosphate <=> D-Fructose 6-phosphate (R13199, EC 5.3.1.9). Catalysed by glucose-6-phosphate isomerase: pgi (KJF94_22090).
Step 10: alpha-D-Glucose 6-phosphate <=> beta-D-Glucose 6-phosphate (R02739, EC 5.1.3.15, 5.3.1.9). Catalysed by glucose-6-phosphate 1-epimerase: KJF94_26140; glucose-6-phosphate isomerase: pgi.

Lysine degradation, bacteria, L-lysine => glutarate => succinate/acetyl-CoA (module M00957, complete in this genome)
Step 1: L-Lysine <=> 5-Aminopentanamide. L-Lysine + Oxygen <=> 5-Aminopentanamide + CO2 + H2O (R00449, EC 1.13.12.2). Catalysed by lysine 2-monooxygenase: KJF94_23960.
Step 2: 5-Aminopentanamide <=> 5-Aminopentanoate. 5-Aminopentanamide + H2O <=> 5-Aminopentanoate + Ammonia (R02273, EC 3.5.1.30). Catalysed by 5-aminopentanamidase: KJF94_23965.
Step 3: 5-Aminopentanoate <=> 5-Oxopentanoate. 5-Aminopentanoate + 2-Oxoglutarate <=> 5-Oxopentanoate + L-Glutamate (R02274, EC 2.6.1.48). Catalysed by 5-aminovalerate/4-aminobutyrate aminotransferase: gabT (KJF94_27430).
Step 4: 5-Oxopentanoate <=> Glutarate. 5-Oxopentanoate + NAD+ + H2O <=> Glutarate + NADH + H+ (R02401, EC 1.2.1.20). Catalysed by succinate-semialdehyde dehydrogenase / glutarate-semialdehyde dehydrogenase: KJF94_14525, gabD (KJF94_27425).
Step 5: Glutarate + 2-Oxoglutarate <=> (S)-2-Hydroxyglutarate + Succinate. Reaction R12216.
Step 6: (S)-2-Hydroxyglutarate <=> 2-Oxoglutarate. Reaction R12217.
Step 7: From the product of step 4: Glutarate <=> Glutaryl-CoA. Glutarate + Succinyl-CoA <=> Glutaryl-CoA + Succinate (R13035, EC 2.8.3.-). Catalysed by glutaryl-CoA transferase: KJF94_27125.
Step 8: Glutaryl-CoA <=> Crotonoyl-CoA. Glutaryl-CoA + Electron-transferring flavoprotein <=> Crotonoyl-CoA + Reduced electron-transferring flavoprotein + CO2 (R02488, EC 1.3.8.6). Catalysed by glutaryl-CoA dehydrogenase: KJF94_27120.
Step 9: Crotonoyl-CoA <=> (S)-3-Hydroxybutanoyl-CoA. (S)-3-Hydroxybutanoyl-CoA <=> Crotonoyl-CoA + H2O (R03026, EC 4.2.1.17). Catalysed by enoyl-CoA hydratase: KJF94_11770; 3-hydroxyacyl-CoA dehydrogenase / enoyl-CoA hydratase / 3-hydroxybutyryl-CoA epimerase: KJF94_05550; 3-hydroxyacyl-CoA dehydrogenase / enoyl-CoA hydratase / 3-hydroxybutyryl-CoA epimerase / enoyl-CoA isomerase: fadB (KJF94_06275).
Step 10: (S)-3-Hydroxybutanoyl-CoA <=> Acetoacetyl-CoA. (S)-3-Hydroxybutanoyl-CoA + NAD+ <=> Acetoacetyl-CoA + NADH + H+ (R01975, EC 1.1.1.35). Catalysed by 3-hydroxyacyl-CoA dehydrogenase / enoyl-CoA hydratase / 3-hydroxybutyryl-CoA epimerase: KJF94_05550; 3-hydroxyacyl-CoA dehydrogenase / enoyl-CoA hydratase / 3-hydroxybutyryl-CoA epimerase / enoyl-CoA isomerase: fadB.
Step 11: Acetoacetyl-CoA <=> Acetyl-CoA. 2 Acetyl-CoA <=> CoA + Acetoacetyl-CoA (R00238, EC 2.3.1.16, 2.3.1.9). Catalysed by acetyl-CoA C-acetyltransferase: KJF94_05545, KJF94_07950, KJF94_08240, KJF94_11045, KJF94_11780, KJF94_29875; acetyl-CoA acyltransferase: fadA (KJF94_06280), KJF94_18000.

Methylcitrate cycle (module M00982, complete in this genome)
Step 1: Oxaloacetate + Propanoyl-CoA <=> 2-Methylcitrate. 2-Methylcitrate + CoA <=> Propanoyl-CoA + Oxaloacetate + H2O (R00931, EC 2.3.3.5). Catalysed by 2-methylcitrate synthase: prpC (KJF94_05720).
Step 2: 2-Methylcitrate <=> 2-Methyl-trans-aconitate. 2-Methylcitrate <=> 2-Methyl-trans-aconitate + H2O (R11263, EC 4.2.1.117). Catalysed by 2-methylcitrate dehydratase (2-methyl-trans-aconitate forming): acnD (KJF94_05725).
Step 3: 2-Methyl-trans-aconitate <=> (Z)-But-2-ene-1,2,3-tricarboxylate (R11264, EC 5.3.3.-). Catalysed by 2-methylaconitate isomerase: prpF (KJF94_05730).
- Alternative to steps 2-3: 2-Methylcitrate <=> (Z)-But-2-ene-1,2,3-tricarboxylate. 2-Methylcitrate <=> (Z)-But-2-ene-1,2,3-tricarboxylate + H2O (R04424, EC 4.2.1.79). Catalysed by 2-methylcitrate dehydratase: prpD (KJF94_05735).
Step 4: (Z)-But-2-ene-1,2,3-tricarboxylate <=> (2S,3R)-3-Hydroxybutane-1,2,3-tricarboxylate. (2S,3R)-3-Hydroxybutane-1,2,3-tricarboxylate <=> (Z)-But-2-ene-1,2,3-tricarboxylate + H2O (R04425, EC 4.2.1.99). Catalysed by aconitate hydratase 2 / 2-methylisocitrate dehydratase: acnB (KJF94_12605); aconitate hydratase A / 2-methylisocitrate dehydratase: acnA (KJF94_06220).
Step 5: (2S,3R)-3-Hydroxybutane-1,2,3-tricarboxylate <=> Succinate. (2S,3R)-3-Hydroxybutane-1,2,3-tricarboxylate <=> Pyruvate + Succinate (R00409, EC 4.1.3.30). Catalysed by isocitrate/methylisocitrate lyase: aceA (KJF94_15540); methylisocitrate lyase: prpB (KJF94_05715).
Step 6: Succinate <=> Fumarate. Quinone + Succinate <=> Hydroquinone + Fumarate (R02164, EC 1.3.5.1). Catalysed by succinate dehydrogenase flavoprotein subunit: KJF94_05060; succinate dehydrogenase iron-sulfur subunit: KJF94_05065; succinate dehydrogenase cytochrome b subunit: sdhC (KJF94_05050); succinate dehydrogenase membrane anchor subunit: sdhD (KJF94_05055).
Step 7: Fumarate <=> (S)-Malate. (S)-Malate <=> Fumarate + H2O (R01082, EC 4.2.1.2). Catalysed by fumarate hydratase, class I: KJF94_20460; fumarate hydratase, class II: KJF94_01065, KJF94_17985.
Step 8: (S)-Malate <=> Oxaloacetate. (S)-Malate + Quinone <=> Oxaloacetate + Hydroquinone (R00361, EC 1.1.5.4). Catalysed by malate dehydrogenase (quinone): mqo (KJF94_08935), mqo (KJF94_13265), mqo (KJF94_21595).

Benzoate degradation, benzoate => catechol / methylbenzoate => methylcatechol (module M00551, complete in this genome)
Step 1: Benzoate <=> (1R,6S)-1,6-Dihydroxycyclohexa-2,4-diene-1-carboxylate. Benzoate + NADH + H+ + Oxygen <=> (1R,6S)-1,6-Dihydroxycyclohexa-2,4-diene-1-carboxylate + NAD+ (R05621, EC 1.14.12.10). Catalysed by benzoate/toluate 1,2-dioxygenase subunit alpha: benA (KJF94_14055); benzoate/toluate 1,2-dioxygenase subunit beta: benB (KJF94_14050).
Step 2: (1R,6S)-1,6-Dihydroxycyclohexa-2,4-diene-1-carboxylate <=> Catechol. Reaction R00813.
Step 3: New starting compound: Toluate <=> cis-1,2-Dihydroxy-4-methylcyclohexa-3,5-diene-1-carboxylate. Toluate + Oxygen + NADH + H+ <=> cis-1,2-Dihydroxy-4-methylcyclohexa-3,5-diene-1-carboxylate + NAD+ (R05290, EC 1.14.12.-). Catalysed by benzoate/toluate 1,2-dioxygenase subunit alpha: benA; benzoate/toluate 1,2-dioxygenase subunit beta: benB.
Step 4: cis-1,2-Dihydroxy-4-methylcyclohexa-3,5-diene-1-carboxylate <=> 4-Methylcatechol. Reaction R05292.
Step 5: New starting compound: o-Toluate <=> 1,2-Dihydroxy-6-methylcyclohexa-3,5-dienecarboxylate. o-Toluate + Oxygen + NADH + H+ <=> 1,2-Dihydroxy-6-methylcyclohexa-3,5-dienecarboxylate + NAD+ (R05428, EC 1.14.12.-). Catalysed by benzoate/toluate 1,2-dioxygenase subunit alpha: benA; benzoate/toluate 1,2-dioxygenase subunit beta: benB.
Step 6: 1,2-Dihydroxy-6-methylcyclohexa-3,5-dienecarboxylate <=> 2,3-Dihydroxytoluene. Reaction R05314.
Step 7: New starting compound: m-Methylbenzoate <=> 1,6-Dihydroxy-5-methylcyclohexa-2,4-dienecarboxylate. m-Methylbenzoate + NADH + Oxygen + H+ <=> 1,6-Dihydroxy-5-methylcyclohexa-2,4-dienecarboxylate + NAD+ (R05665, EC 1.14.12.-). Catalysed by benzoate/toluate 1,2-dioxygenase subunit alpha: benA; benzoate/toluate 1,2-dioxygenase subunit beta: benB.
Step 8: 1,6-Dihydroxy-5-methylcyclohexa-2,4-dienecarboxylate <=> 2,3-Dihydroxytoluene. Reaction R05309.

Catechol ortho-cleavage, catechol => 3-oxoadipate (module M00568, complete in this genome)
Step 1: Catechol <=> cis,cis-Muconate. Catechol + Oxygen <=> cis,cis-Muconate (R00817, EC 1.13.11.1). Catalysed by catechol 1,2-dioxygenase: catA (KJF94_14085).
Step 2: cis,cis-Muconate <=> (S)-5-Oxo-2,5-dihydrofuran-2-acetate (R06989, EC 5.5.1.1). Catalysed by muconate cycloisomerase: KJF94_14095.
Step 3: (S)-5-Oxo-2,5-dihydrofuran-2-acetate <=> 2-Oxo-2,3-dihydrofuran-5-acetate (R06990, EC 5.3.3.4). Catalysed by muconolactone D-isomerase: catC (KJF94_14090).
Step 4: 2-Oxo-2,3-dihydrofuran-5-acetate <=> 3-Oxoadipate. 2-Oxo-2,3-dihydrofuran-5-acetate + H2O <=> 3-Oxoadipate (R02991, EC 3.1.1.24). Catalysed by 3-oxoadipate enol-lactonase: pcaD (KJF94_03340).

Assimilatory sulfate reduction, sulfate => H2S (module M00176, complete in this genome)
Step 1: Sulfate <=> Adenylyl sulfate. ATP + Sulfate <=> Diphosphate + Adenylyl sulfate (R00529, EC 2.7.7.4). Catalysed by bifunctional enzyme CysN/CysC: cysN (KJF94_01200); sulfate adenylyltransferase subunit 2: cysD (KJF94_01195).
Step 2: Adenylyl sulfate <=> 3'-Phosphoadenylyl sulfate. ATP + Adenylyl sulfate <=> ADP + 3'-Phosphoadenylyl sulfate (R00509, EC 2.7.1.25). Catalysed by adenylylsulfate kinase: cysC (KJF94_27315); bifunctional enzyme CysN/CysC: cysN.
Step 3: 3'-Phosphoadenylyl sulfate <=> Sulfite. Reaction R02021.
Step 4: Sulfite <=> Hydrogen sulfide. Reaction R00858 or R00859.

Anthranilate degradation, anthranilate => catechol (module M00637, complete in this genome)
Step 1: Anthranilate <=> Catechol. Anthranilate + Oxygen + NADH + H+ <=> Catechol + Ammonia + CO2 + NAD+ (R00823, EC 1.14.12.1). Catalysed by anthranilate 1,2-dioxygenase (deaminating, decarboxylating) large subunit: antA (KJF94_00105); anthranilate 1,2-dioxygenase (deaminating, decarboxylating) small subunit: antB (KJF94_00100); anthranilate 1,2-dioxygenase reductase component: antC (KJF94_00095). Alternatively: Anthranilate + Oxygen + NADPH + H+ <=> Catechol + Ammonia + CO2 + NADP+ (R00825, EC 1.14.12.1). Catalysed by anthranilate 1,2-dioxygenase (deaminating, decarboxylating) large subunit: antA; anthranilate 1,2-dioxygenase (deaminating, decarboxylating) small subunit: antB; anthranilate 1,2-dioxygenase reductase component: antC.

Reductive pentose phosphate cycle (Calvin cycle) (module M00165, partly present)
Step 1: CO2 + D-Ribulose 1,5-bisphosphate <=> 3-Phospho-D-glycerate. Reaction R00024.
Step 2: 3-Phospho-D-glycerate <=> 3-Phospho-D-glyceroyl phosphate. ATP + 3-Phospho-D-glycerate <=> ADP + 3-Phospho-D-glyceroyl phosphate (R01512, EC 2.7.2.3). Catalysed by phosphoglycerate kinase: KJF94_24460.
Step 3: 3-Phospho-D-glyceroyl phosphate <=> D-Glyceraldehyde 3-phosphate. D-Glyceraldehyde 3-phosphate + Orthophosphate + NAD+ <=> 3-Phospho-D-glyceroyl phosphate + NADH + H+ (R01061, EC 1.2.1.12). Catalysed by glyceraldehyde 3-phosphate dehydrogenase (phosphorylating): KJF94_06345, gap (KJF94_20010).
Step 4: D-Glyceraldehyde 3-phosphate <=> Glycerone phosphate (R01015, EC 5.3.1.1). Catalysed by triosephosphate isomerase (TIM): tpiA (KJF94_00425).
Step 5: D-Glyceraldehyde 3-phosphate + Glycerone phosphate <=> D-Fructose 1,6-bisphosphate. D-Fructose 1,6-bisphosphate <=> Glycerone phosphate + D-Glyceraldehyde 3-phosphate (R01068, EC 4.1.2.13). Catalysed by fructose-bisphosphate aldolase, class II: fba (KJF94_24445).
Step 6: D-Fructose 1,6-bisphosphate <=> D-Fructose 6-phosphate. D-Fructose 1,6-bisphosphate + H2O <=> D-Fructose 6-phosphate + Orthophosphate (R00762, EC 3.1.3.11). Catalysed by fructose-1,6-bisphosphatase I: KJF94_28295.
Step 7: D-Fructose 6-phosphate + D-Glyceraldehyde 3-phosphate <=> D-Erythrose 4-phosphate + D-Xylulose 5-phosphate. Reaction R01067 (tkt), as in step 8 of module M00004.
Step 8: D-Erythrose 4-phosphate + Glycerone phosphate <=> Sedoheptulose 1,7-bisphosphate. Sedoheptulose 1,7-bisphosphate <=> Glycerone phosphate + D-Erythrose 4-phosphate (R01829, EC 4.1.2.13). Catalysed by fructose-bisphosphate aldolase, class II: fba.
Step 9: From the product of step 7: D-Erythrose 4-phosphate + D-Fructose 6-phosphate <=> Sedoheptulose 7-phosphate + D-Glyceraldehyde 3-phosphate. Reaction R08575 (tal), as in step 7 of module M00004.
Step 10: From the product of step 8: Sedoheptulose 1,7-bisphosphate <=> Sedoheptulose 7-phosphate. Reaction R01845.
Step 11: Sedoheptulose 7-phosphate + D-Glyceraldehyde 3-phosphate <=> D-Ribose 5-phosphate + D-Xylulose 5-phosphate. Reaction R01641 (tkt), as in step 6 of module M00004.
Step 12: D-Ribose 5-phosphate <=> D-Ribulose 5-phosphate. Reaction R01056 (rpiA), as in step 5 of module M00004.
Step 13: From the product of step 11: D-Xylulose 5-phosphate <=> D-Ribulose 5-phosphate. Reaction R01529 (rpe), as in step 4 of module M00004.
Step 14: D-Ribulose 5-phosphate <=> D-Ribulose 1,5-bisphosphate. Reaction R01523.

Reductive citrate cycle (Arnon-Buchanan cycle) (module M00173, partly present)
Step 1: Acetyl-CoA <=> Pyruvate. Reaction R01196 or R10866.
Step 2: Pyruvate <=> Phosphoenolpyruvate. ATP + Pyruvate + H2O <=> AMP + Phosphoenolpyruvate + Orthophosphate (R00199, EC 2.7.9.2). Catalysed by pyruvate, water dikinase: ppsA (KJF94_05745).
Step 3: Phosphoenolpyruvate <=> Oxaloacetate. Orthophosphate + Oxaloacetate <=> H2O + Phosphoenolpyruvate + CO2 (R00345, EC 4.1.1.31). Catalysed by phosphoenolpyruvate carboxylase: ppc (KJF94_02395).
- Alternative to steps 2-3: Pyruvate <=> Oxaloacetate. ATP + Pyruvate + HCO3- <=> ADP + Orthophosphate + Oxaloacetate (R00344, EC 6.4.1.1). Catalysed by pyruvate carboxylase subunit A: KJF94_26255; pyruvate carboxylase subunit B: oadA (KJF94_26250).
Step 4: Oxaloacetate <=> (S)-Malate. Reaction R00342.
Step 5: (S)-Malate <=> Fumarate. Reaction R01082 (KJF94_20460, KJF94_01065, KJF94_17985), as in step 7 of module M00982.
Step 6: Fumarate <=> Succinate. Reaction R02164 (KJF94_05060, KJF94_05065, sdhC, sdhD), as in step 6 of module M00982.
Step 7: Succinate <=> Succinyl-CoA. ATP + Succinate + CoA <=> ADP + Orthophosphate + Succinyl-CoA (R00405, EC 6.2.1.5). Catalysed by succinyl-CoA synthetase alpha subunit: sucD (KJF94_05090); succinyl-CoA synthetase beta subunit: sucC (KJF94_05085).
Step 8: Succinyl-CoA <=> 2-Oxoglutarate. Reaction R01197.
Step 9: 2-Oxoglutarate <=> Isocitrate. Isocitrate + NADP+ <=> 2-Oxoglutarate + CO2 + NADPH + H+ (R00267, EC 1.1.1.42). Catalysed by isocitrate dehydrogenase: icd (KJF94_15495), KJF94_15500.
Step 10: Isocitrate <=> cis-Aconitate. Isocitrate <=> cis-Aconitate + H2O (R01900, EC 4.2.1.3). Catalysed by aconitate hydratase: acnA; aconitate hydratase 2 / 2-methylisocitrate dehydratase: acnB.
Step 11: cis-Aconitate <=> Citrate. Citrate <=> cis-Aconitate + H2O (R01325, EC 4.2.1.3). Catalysed by aconitate hydratase: acnA; aconitate hydratase 2 / 2-methylisocitrate dehydratase: acnB.
Step 12: Citrate <=> (3S)-Citryl-CoA. Reaction R01322.
Step 13: (3S)-Citryl-CoA <=> Oxaloacetate + Acetyl-CoA. Reaction R00354.

Lysine degradation, bacteria, L-lysine => D-lysine => succinate (module M00960, partly present)
Step 1: L-Lysine <=> D-Lysine (R00460, EC 5.1.1.10). Catalysed by amino-acid racemase: KJF94_10410.
Step 2: D-Lysine <=> 6-Amino-2-oxohexanoate. Reaction R13034.
Step 3: 6-Amino-2-oxohexanoate => Delta1-Piperideine-2-carboxylate. 6-Amino-2-oxohexanoate <=> Delta1-Piperideine-2-carboxylate + H2O (R04175). Non-enzymatic.
Step 4: Delta1-Piperideine-2-carboxylate <=> L-Pipecolate. L-Pipecolate + NADP+ <=> Delta1-Piperideine-2-carboxylate + NADPH + H+ (R02203, EC 1.5.1.21). Catalysed by delta1-piperideine-2-carboxylate reductase: KJF94_12095.
Step 5: L-Pipecolate <=> (S)-2,3,4,5-Tetrahydropyridine-2-carboxylate. (S)-2,3,4,5-Tetrahydropyridine-2-carboxylate <=> L-Pipecolate (R08414). Catalysed by L-pipecolate oxidase: KJF94_29395.
Step 6: (S)-2,3,4,5-Tetrahydropyridine-2-carboxylate => L-2-Aminoadipate 6-semialdehyde. Reaction R02317.
Step 7: L-2-Aminoadipate 6-semialdehyde <=> L-2-Aminoadipate (R13037). Catalysed by L-aminoadipate-semialdehyde dehydrogenase: KJF94_29390.
Step 8: L-2-Aminoadipate <=> 2-Oxoadipate. L-2-Aminoadipate + 2-Oxoglutarate <=> 2-Oxoadipate + L-Glutamate (R01939, EC 2.6.1.39). Catalysed by 2-aminoadipate transaminase: KJF94_01260.
Step 9: 2-Oxoadipate <=> (R)-2-Hydroxyglutarate. 2-Oxoadipate + Oxygen <=> (R)-2-Hydroxyglutarate + CO2 (R13011, EC 1.13.11.93). Catalysed by 2-oxoadipate dioxygenase/decarboxylase: KJF94_07835.
Step 10: (R)-2-Hydroxyglutarate <=> 2-Oxoglutarate (R13036, EC 1.1.-.-). Catalysed by (R)-2-hydroxyglutarate dehydrogenase: KJF94_13535.
Step 11: 2-Oxoglutarate <=> Succinate. Reaction R12216.

Further reactions
- Acetyl-CoA <=> Malonyl-CoA. ATP + Acetyl-CoA + HCO3- <=> ADP + Orthophosphate + Malonyl-CoA (R00742, EC 6.4.1.2). Catalysed by acetyl-CoA carboxylase, biotin carboxylase subunit: accC (KJF94_29740); acetyl-CoA carboxylase carboxyl transferase subunit beta: accD (KJF94_06695).
- 3-Hydroxypropionyl-CoA <=> Propenoyl-CoA. 3-Hydroxypropionyl-CoA <=> Propenoyl-CoA + H2O (R03045, EC 4.2.1.17). Catalysed by enoyl-CoA hydratase: KJF94_11770; 3-hydroxyacyl-CoA dehydrogenase / enoyl-CoA hydratase / 3-hydroxybutyryl-CoA epimerase: KJF94_05550; 3-hydroxyacyl-CoA dehydrogenase / enoyl-CoA hydratase / 3-hydroxybutyryl-CoA epimerase / enoyl-CoA isomerase: fadB.
- Acetoacetyl-CoA <=> (R)-3-Hydroxybutanoyl-CoA. (R)-3-Hydroxybutanoyl-CoA + NADP+ <=> Acetoacetyl-CoA + NADPH + H+ (R01977, EC 1.1.1.36). Catalysed by acetoacetyl-CoA reductase: phbB (KJF94_11050).
- Oxaloacetate + Acetyl-CoA <=> Citrate. Citrate + CoA <=> Acetyl-CoA + H2O + Oxaloacetate (R00351, EC 2.3.3.1, 2.3.3.5). Catalysed by citrate synthase: gltA (KJF94_05045); 2-methylcitrate synthase: prpC.
- Isocitrate <=> Oxalosuccinate. Isocitrate + NADP+ <=> Oxalosuccinate + NADPH + H+ (R01899, EC 1.1.1.42). Catalysed by isocitrate dehydrogenase: icd, KJF94_15500.
- Oxalosuccinate <=> 2-Oxoglutarate. Oxalosuccinate <=> 2-Oxoglutarate + CO2 (R00268, EC 1.1.1.42). Catalysed by isocitrate dehydrogenase: icd, KJF94_15500.
- 2-Oxoglutarate <=> L-Glutamate. L-Glutamate + NADP+ + H2O <=> 2-Oxoglutarate + Ammonia + NADPH + H+ (R00248, EC 1.4.1.13). Catalysed by glutamate synthase (NADPH) large chain: gltB (KJF94_28600).
- Hydroxypyruvate <=> D-Glycerate. D-Glycerate + NAD+ <=> Hydroxypyruvate + NADH + H+ (R01388, EC 1.1.1.29, 1.1.1.81). Catalysed by glycerate dehydrogenase: KJF94_21530; glyoxylate/hydroxypyruvate/2-ketogluconate reductase: KJF94_01450.
- 2-Phospho-D-glycerate <=> Phosphoenolpyruvate. 2-Phospho-D-glycerate <=> Phosphoenolpyruvate + H2O (R00658, EC 4.2.1.11). Catalysed by enolase 1/2/3: eno (KJF94_02660).
- 5-Carboxy-2-pentenoyl-CoA <=> (3S)-3-Hydroxyadipyl-CoA. 5-Carboxy-2-pentenoyl-CoA + H2O <=> (3S)-3-Hydroxyadipyl-CoA (R06942, EC 4.2.1.17). Catalysed by enoyl-CoA hydratase: KJF94_11770; 3-hydroxyacyl-CoA dehydrogenase / enoyl-CoA hydratase / 3-hydroxybutyryl-CoA epimerase: KJF94_05550; 3-hydroxyacyl-CoA dehydrogenase / enoyl-CoA hydratase / 3-hydroxybutyryl-CoA epimerase / enoyl-CoA isomerase: fadB.
- (3S)-3-Hydroxyadipyl-CoA <=> 3-Oxoadipyl-CoA. (3S)-3-Hydroxyadipyl-CoA + NAD+ <=> 3-Oxoadipyl-CoA + NADH + H+ (R06941, EC 1.1.1.35). Catalysed by 3-hydroxyacyl-CoA dehydrogenase / enoyl-CoA hydratase / 3-hydroxybutyryl-CoA epimerase: KJF94_05550; 3-hydroxyacyl-CoA dehydrogenase / enoyl-CoA hydratase / 3-hydroxybutyryl-CoA epimerase / enoyl-CoA isomerase: fadB.
- 3-Oxoadipyl-CoA <=> Succinyl-CoA. Succinyl-CoA + Acetyl-CoA <=> CoA + 3-Oxoadipyl-CoA (R00829, EC 2.3.1.16, 2.3.1.174). Catalysed by acetyl-CoA acyltransferase: fadA, KJF94_18000; 3-oxoadipyl-CoA thiolase: pcaF (KJF94_03315).
- Acetyl phosphate <=> Acetyl-CoA. Acetyl-CoA + Orthophosphate <=> CoA + Acetyl phosphate (R00230, EC 2.3.1.8). Catalysed by phosphate acetyltransferase: pta (KJF94_01210).
- Acetate <=> Acetyl-CoA. ATP + Acetate + CoA <=> AMP + Diphosphate + Acetyl-CoA (R00235, EC 6.2.1.1). Catalysed by acetyl-CoA synthetase: KJF94_11790, acs (KJF94_19540), acs (KJF94_22095).
- 10-Formyltetrahydrofolate <=> 5,10-Methenyltetrahydrofolate. 5,10-Methenyltetrahydrofolate + H2O <=> 10-Formyltetrahydrofolate + H+ (R01655, EC 3.5.4.9). Catalysed by methylenetetrahydrofolate dehydrogenase (NADP+) / methenyltetrahydrofolate cyclohydrolase: folD (KJF94_16560).
- 5,10-Methenyltetrahydrofolate <=> 5,10-Methylenetetrahydrofolate. 5,10-Methylenetetrahydrofolate + NADP+ <=> 5,10-Methenyltetrahydrofolate + NADPH (R01220, EC 1.5.1.5). Catalysed by methylenetetrahydrofolate dehydrogenase (NADP+) / methenyltetrahydrofolate cyclohydrolase: folD.
- 5,10-Methylenetetrahydrofolate <=> 5-Methyltetrahydrofolate. 5-Methyltetrahydrofolate + NAD+ <=> 5,10-Methylenetetrahydrofolate + NADH + H+ (R07168, EC 1.5.1.54). Catalysed by methylenetetrahydrofolate reductase (NADH): metF (KJF94_24540).
- 5-Aminopentanal <=> 5-Aminopentanoate. 5-Aminopentanal + NAD+ + H2O <=> 5-Aminopentanoate + NADH + H+ (R12215, EC 1.2.1.19). Catalysed by aminobutyraldehyde dehydrogenase: KJF94_02270, KJF94_02295, KJF94_13860.
- D-Galactonate <=> 2-Dehydro-3-deoxy-D-galactonate. D-Galactonate <=> 2-Dehydro-3-deoxy-D-galactonate + H2O (R03033, EC 4.2.1.6). Catalysed by galactonate dehydratase: KJF94_14475, dgoD (KJF94_18130).
- 4-Phospho-L-aspartate <=> L-Aspartate 4-semialdehyde. L-Aspartate 4-semialdehyde + Orthophosphate + NADP+ <=> 4-Phospho-L-aspartate + NADPH + H+ (R02291, EC 1.2.1.11). Catalysed by aspartate-semialdehyde dehydrogenase: asd (KJF94_06665).
- Acrylic acid <=> Propenoyl-CoA (R13454). Catalysed by CoA transferase: KJF94_11195.
- 3-Oxopropanoate <=> Acetyl-CoA. 3-Oxopropanoate + CoA + NAD+ <=> Acetyl-CoA + CO2 + NADH + H+ (R00705, EC 1.2.1.18, 1.2.1.27). Catalysed by malonate-semialdehyde dehydrogenase (acetylating) / methylmalonate-semialdehyde dehydrogenase: KJF94_00065, KJF94_11180, KJF94_30005.
- 3-Oxopropanoate <=> Acetyl-CoA. 3-Oxopropanoate + CoA + NADP+ <=> Acetyl-CoA + CO2 + NADPH + H+ (R00706, EC 1.2.1.18). Catalysed by malonate-semialdehyde dehydrogenase (acetylating) / methylmalonate-semialdehyde dehydrogenase: KJF94_00065, KJF94_11180, KJF94_30005.
- 6-Phospho-D-gluconate <=> 2-Dehydro-3-deoxy-6-phospho-D-gluconate. 6-Phospho-D-gluconate <=> 2-Dehydro-3-deoxy-6-phospho-D-gluconate + H2O (R02036, EC 4.2.1.12). Catalysed by phosphogluconate dehydratase: edd (KJF94_20005).
- Oxaloacetate <=> Phosphoenolpyruvate. ATP + Oxaloacetate <=> ADP + Phosphoenolpyruvate + CO2 (R00341, EC 4.1.1.49). Catalysed by phosphoenolpyruvate carboxykinase (ATP): KJF94_27740.
- 3-(Methylthio)propanoyl-CoA <=> 3-(Methylthio)acryloyl-CoA. 3-(Methylthio)propanoyl-CoA + Acceptor <=> 3-(Methylthio)acryloyl-CoA + Reduced acceptor (R11130, EC 1.3.99.41). Catalysed by 3-(methylsulfanyl)propanoyl-CoA dehydrogenase: KJF94_11080, KJF94_24020.
- Nitrite <=> Ammonia. Ammonia + 3 NAD+ + 2 H2O <=> Nitrite + 3 NADH + 3 H+ (R00787, EC 1.7.1.15). Catalysed by nitrite reductase (NADH) large subunit: nirB (KJF94_10040); nitrite reductase (NADH) small subunit: nirD (KJF94_10045).
- Acetaldehyde <=> Acetate. Acetaldehyde + NAD+ + H2O <=> Acetate + NADH + H+ (R00710, EC 1.2.1.3). Catalysed by aldehyde dehydrogenase (NAD+): KJF94_14750.
- Acetate <=> Acetyl-CoA. ATP + Acetate + CoA <=> ADP + Acetyl-CoA + Orthophosphate (R00229, EC 6.2.1.13). Catalysed by acetate---CoA ligase (ADP-forming): KJF94_09150.
- Acetaldehyde <=> Acetate. Acetaldehyde + NADP+ + H2O <=> Acetate + NADPH + H+ (R00711, EC 1.2.1.-). Catalysed by aldehyde dehydrogenase: KJF94_12755, KJF94_23085.
- Glycolaldehyde <=> Glycolate. Glycolaldehyde + NAD+ + H2O <=> Glycolate + NADH + H+ (R01333, EC 1.2.1.21). Catalysed by lactaldehyde dehydrogenase / glycolaldehyde dehydrogenase: aldA (KJF94_06775), aldA (KJF94_14485).
- Glycolate <=> Glyoxylate. Glycolate + NADP+ <=> Glyoxylate + NADPH + H+ (R00465, EC 1.1.1.79). Catalysed by glyoxylate/hydroxypyruvate/2-ketogluconate reductase: KJF94_01450.
- Glycolate <=> Glyoxylate. Glycolate + Oxygen <=> Glyoxylate + Hydrogen peroxide (R00475, EC 1.1.3.15). Catalysed by glycolate dehydrogenase FAD-linked subunit: glcD (KJF94_13875); glycolate dehydrogenase FAD-binding subunit: glcE (KJF94_13880); glycolate dehydrogenase iron-sulfur subunit: glcF (KJF94_13885).
- Glycolate <=> Glyoxylate. Glycolate + Acceptor <=> Glyoxylate + Reduced acceptor (R00476, EC 1.1.99.14). Catalysed by glycolate dehydrogenase FAD-linked subunit: glcD; glycolate dehydrogenase FAD-binding subunit: glcE; glycolate dehydrogenase iron-sulfur subunit: glcF.
- Glycolate <=> Glyoxylate. Glycolate + NAD+ <=> Glyoxylate + NADH + H+ (R00717, EC 1.1.1.29). Catalysed by glycerate dehydrogenase: KJF94_21530.
- Succinate <=> Succinyl-CoA. Succinyl-CoA + Acetate <=> Acetyl-CoA + Succinate (R10343, EC 2.8.3.18). Catalysed by succinyl-CoA:acetate CoA-transferase: KJF94_27095.
- Fumarate + Acetoacetate <=> 4-Fumarylacetoacetate. Acetoacetate + Fumarate <=> 4-Fumarylacetoacetate + H2O (R01364, EC 3.7.1.2). Catalysed by fumarylacetoacetase: fahA (KJF94_01360).
- (S)-Malate <=> Glyoxylate. (S)-Malate + CoA <=> Acetyl-CoA + H2O + Glyoxylate (R00472, EC 2.3.3.9). Catalysed by malate synthase: KJF94_24100.
- Pyruvate <=> Phosphoenolpyruvate. ATP + Pyruvate <=> ADP + Phosphoenolpyruvate (R00200, EC 2.7.1.40). Catalysed by pyruvate kinase: pyk (KJF94_04965), pyk (KJF94_20440).
- Pyruvate <=> Acetyl-CoA. Pyruvate + CoA + NAD+ <=> Acetyl-CoA + CO2 + NADH + H+ (R00209, EC 1.2.1.104). Catalysed by pyruvate dehydrogenase E1 component: mdeB (KJF94_09120), aceE (KJF94_28940); dihydrolipoyl dehydrogenase: lpdA (KJF94_05080), lpdA (KJF94_12860), lpdA (KJF94_26420); pyruvate dehydrogenase E2 component (dihydrolipoyllysine-residue acetyltransferase): aceF (KJF94_28935).
- Succinate semialdehyde <=> Succinate. Succinate semialdehyde + NAD+ + H2O <=> Succinate + NADH + H+ (R00713, EC 1.2.1.16). Catalysed by succinate-semialdehyde dehydrogenase / glutarate-semialdehyde dehydrogenase: KJF94_14525, gabD.
- Succinate semialdehyde <=> Succinate. Succinate semialdehyde + NADP+ + H2O <=> Succinate + NADPH + H+ (R00714, EC 1.2.1.16, 1.2.1.79). Catalysed by succinate-semialdehyde dehydrogenase / glutarate-semialdehyde dehydrogenase: KJF94_14525, gabD.
- 4-Methylcatechol <=> 3-Methyl-cis,cis-hexadienedioate. 4-Methylcatechol + Oxygen <=> 3-Methyl-cis,cis-hexadienedioate (R05299, EC 1.13.11.1). Catalysed by catechol 1,2-dioxygenase: catA.
- 3-Methyl-cis,cis-hexadienedioate <=> 3-Methylmuconolactone (R09229, EC 5.5.1.1). Catalysed by muconate cycloisomerase: KJF94_14095.
- L-Glutamate <=> L-Glutamine. 2 L-Glutamate + NADP+ <=> L-Glutamine + 2-Oxoglutarate + NADPH + H+ (R00114, EC 1.4.1.13). Catalysed by glutamate synthase (NADPH) large chain: gltB.
- L-Glutamate <=> 2-Oxoglutarate. L-Glutamate + NAD+ + H2O <=> 2-Oxoglutarate + Ammonia + NADH + H+ (R00243, EC 1.4.1.2). Catalysed by glutamate dehydrogenase: KJF94_10370.
